Fluorobenzoate degradation in an organism or community that the file does not name
Subsystem of 1496.6006.PATRIC.KEGGprot.bhi (csbl/cdifficile_diet_interactions), a genome-scale metabolic model of an organism or community that the file does not name. It holds 3 reactions and 3 genes.
The model file names no subsystems; reactions are grouped by the subsystem or pathway that their identifiers have in BiGG, VMH, KEGG or MetaCyc, so a group may be only a fragment of its pathway.
The model names genes by KEGG entries, such as pla:Plav_2252. These are probably homologs, not this organism's own genes.

- 5-Fluoromuconolactone + H2O ⇌ F- + 2 H+ + Maleylacetate in the cytosol. 5-fluoromuconolactone lactonohydrolase (EC 3.1.1.45), encoded by pla:Plav_2252 or mgy:MGMSRv2__3679.
- 4-Fluoromuconolactone + H2O ⇌ 2 H+ + F- + Maleylacetate in the cytosol. 4-fluoromuconolactone lactonohydrolase (EC 3.1.1.45), encoded by pla:Plav_2252 or mgy:MGMSRv2__3679.
- 4-Fluoromuconolactone → 3-Fluoro-cis,cis-muconate + H+ in the cytosol. 4-fluoromuconolactone lyase (decyclizing) (EC 5.5.1.1), encoded by bkw:BkAM31D_16425.